One subsystem of Generated by homology with MetaCyc database (JunGeng/Microbiota-D3), a genome-scale metabolic model of Streptococcus anginosus C238: 7 reactions and 7 genes.

1. N-acetylmuramic acid 6-phosphate etherase, EC 4.2.1.126
   N-acetyl-D-muramate 6-phosphate + H2O ⇌ (R)-lactate + N-Acetyl-D-glucosamine 6-phosphate  (system)
   Genes: WP_003037041.1
   Rhea 26413; KEGG R08555

2. N-acetylglucosamine-6-phosphate deacetylase, EC 3.5.1.25
   N-Acetyl-D-glucosamine 6-phosphate + H2O → acetate + D-Glucosamine phosphate  (system)
   Genes: WP_003033819.1
   Rhea 22937; KEGG R02059

3. phosphoglucosamine mutase, EC 5.4.2.10
   D-Glucosamine phosphate ⇌ alpha-D-glucosamine 1-phosphate  (system)
   Genes: WP_003034891.1
   Rhea 23427; KEGG R02060

4. glucosamine-1-phosphate N-acetyltransferase;glucosamine-1-phosphate acetyltransferase, EC 2.3.1.157
   acetyl-CoA + alpha-D-glucosamine 1-phosphate → coenzyme A + N-acetyl-alpha-D-glucosamine 1-phosphate + H+  (system)
   Genes: WP_003034249.1
   Rhea 13726; KEGG R05332

5. UDP-N-acetylglucosamine pyrophosphorylase;N-acetylglucosamine-1-phosphate uridylyltransferase;N-acetylglucosamine-1-phosphate uridyltransferase;UDP-N-acetylglucosamine diphosphorylase, EC 2.7.7.23
   N-acetyl-alpha-D-glucosamine 1-phosphate + H+ + UTP → diphosphate + UDP-N-acetyl-alpha-D-glucosamine  (system)
   Genes: WP_003034249.1
   Rhea 13510; KEGG R00416

6. UDP-N-acetylglucosamine 1-carboxyvinyltransferase;UDP-N-acetylglucosamine enolpyruvyl transferase, EC 2.5.1.7
   phosphoenolpyruvate + UDP-N-acetyl-alpha-D-glucosamine → phosphate + UDP-N-acetyl-alpha-D-glucosamine-enolpyruvate  (system)
   Genes: WP_003034537.1 or WP_003037494.1
   Rhea 18682; KEGG R00660

7. UDP-N-acetylenolpyruvylglucosamine reductase;UDP-N-acetylenolpyruvoylglucosamine reductase, EC 1.3.1.98
   NADPH + H+ + UDP-N-acetyl-alpha-D-glucosamine-enolpyruvate → NADP+ + UDP-N-acetyl-alpha-D-muramate  (system)
   Genes: WP_003035047.1
   Rhea 12250; KEGG R03192

Subsystem: anhydromuropeptides recycling I